Path2Models BMID000000142216: Lysine biosynthesis
Organism: Streptomyces davawensis JCM 4913
15 reactions and 22 genes.
The model assigns no subsystems; reactions are grouped by the KEGG pathway of their KEGG reaction, so a group may be only a fragment of its pathway. Arrows are two-way because the pipeline did not curate directions.

1. ATP:L-aspartate 4-phosphotransferase, EC 2.7.2.4
   ATP + L-aspartate(1-) <=> 4-phosphonato-L-aspartic acid(2-) + ADP  (intracellular)
   Genes: BN159_4176
   KEGG R00480

2. L-Aspartate-4-semialdehyde:NADP+ oxidoreductase (phosphorylating), EC 1.2.1.11
   H(+) + 4-phosphonato-L-aspartic acid(2-) + NADPH <=> L-aspartate 4-semialdehyde + NADP(+) + phosphate  (intracellular)
   Genes: BN159_4175 or BN159_5639
   KEGG R02291

3. L-Homoserine:NAD+ oxidoreductase, EC 1.1.1.3
   H(+) + NADH(2-) + L-aspartate 4-semialdehyde <=> L-homoserine zwitterion + NAD(+)  (intracellular)
   Genes: BN159_3058
   KEGG R01773

4. L-homoserine:NADP+ oxidoreductase, EC 1.1.1.3
   H(+) + L-aspartate 4-semialdehyde + NADPH <=> L-homoserine zwitterion + NADP(+)  (intracellular)
   Genes: BN159_3058
   KEGG R01775

5. 2,3,4,5-Tetrahydrodipicolinate:NADP+ oxidoreductase, EC 1.3.1.26
   H(+) + NADPH + (S)-2,3-dihydrodipicolinate <=> (S)-2,3,4,5-tetrahydrodipicolinate(2-) + NADP(+)  (intracellular)
   Genes: BN159_2709
   KEGG R04199

6. 2,3,4,5-Tetrahydrodipicolinate:NAD+ oxidoreductase, EC 1.3.1.26
   H(+) + NADH(2-) + (S)-2,3-dihydrodipicolinate <=> (S)-2,3,4,5-tetrahydrodipicolinate(2-) + NAD(+)  (intracellular)
   Genes: BN159_2709
   KEGG R04198

7. Succinyl-CoA:2,3,4,5-tetrahydropyridine-2,6-dicarboxylate N-succinyltransferase, EC 2.3.1.117
   H2O + (S)-2,3,4,5-tetrahydrodipicolinate(2-) + succinyl-CoA(5-) <=> CoA + L-2-succinylamino-6-oxoheptanedioate(3-)  (intracellular)
   Genes: BN159_6575
   KEGG R04365

8. N-Succinyl-L-2,6-diaminoheptanedioate:2-oxoglutarate amino-transferase, EC 2.6.1.17
   L-2-succinylamino-6-oxoheptanedioate(3-) + L-glutamate <=> N-(3-carboxylatopropionyl)-LL-2,6-diaminopimelate(2-) + 2-oxoglutarate  (intracellular)
   Genes: BN159_4221
   KEGG R04475

9. N-Succinyl-LL-2,6-diaminoheptanedioate amidohydrolase, EC 3.5.1.18
   succinate(2-) + (2S,6S)-2,6-diaminopimelic acid dizwitterion <=> N-(3-carboxylatopropionyl)-LL-2,6-diaminopimelate(2-) + H2O  (intracellular)
   Genes: BN159_0043 or BN159_3271
   KEGG R02734

10. L-aspartate-4-semialdehyde hydro-lyase [adding pyruvate and cyclizing; (2S,4S)-4-hydroxy-2,3,4,5-tetrahydrodipicolinate-forming], EC 4.3.3.-, 4.3.3.7
   pyruvate + L-aspartate 4-semialdehyde <=> H(+) + H2O + (4S)-4-hydroxy-2,3,4,5-tetrahydro-(2S)-dipicolinate  (intracellular)
   Genes: BN159_0807 or BN159_1762 or BN159_2704 or BN159_5781 or BN159_6579 or BN159_6611
   KEGG R10147

11. UDP-N-acetylmuramoyl-L-alanyl-D-glutamyl-meso-2,6-diaminoheptanedioate:D-alanyl-D-alanine ligase(ADP-forming), EC 6.3.2.10, 6.3.2.15
   H(+) + UDP-N-acetylmuramoyl-L-alanyl-D-glutamyl-6-carboxy-L-lysyl-D-alanyl-D-alanine + ADP + phosphate <=> UDP-N-acetylmuramoyl-L-alanyl-D-gamma-glutamyl-meso-2,6-diaminoheptanedioate(4-) + ATP + D-alanyl-D-alanine  (intracellular)
   Genes: BN159_6354
   KEGG R04617

12. UDP-N-acetylmuramoyl-L-alanyl-D-glutamate:(L)-meso-2,6-diaminoheptanedioate gamma-ligase (ADP-forming), EC 6.3.2.13
   H(+) + UDP-N-acetylmuramoyl-L-alanyl-D-gamma-glutamyl-meso-2,6-diaminoheptanedioate(4-) + ADP + phosphate <=> ATP + meso-2,6-diaminopimelic acid dizwitterion + UDP-N-acetylmuramoyl-L-alanyl-D-glutamate(4-)  (intracellular)
   Genes: BN159_6353
   KEGG R02788

13. LL-2,6-Diaminoheptanedioate 2-epimerase, EC 5.1.1.7
   (2S,6S)-2,6-diaminopimelic acid dizwitterion <=> meso-2,6-diaminopimelic acid dizwitterion  (intracellular)
   Genes: BN159_2655
   KEGG R02735

14. meso-2,6-diaminoheptanedioate carboxy-lyase (L-lysine-forming), EC 4.1.1.20
   H(+) + meso-2,6-diaminopimelic acid dizwitterion <=> CO(2) + L-lysinium(1+)  (intracellular)
   Genes: BN159_0731 or BN159_3059 or BN159_5213
   KEGG R00451

15. 2-Hydroxybutane-1,2,4-tricarboxylate hydro-lyase, EC 4.2.1.114, 4.2.1.36, 4.2.1.79
   H2O + but-1-ene-1,2,4-tricarboxylate <=> (2R)-homocitrate  (intracellular)
   Genes: BN159_2431
   KEGG R03444